One subsystem of Lactobacillus heilongjiangensis DSM 28069 (Tjmoutinho/Lactobacillus), a genome-scale metabolic model of Companilactobacillus heilongjiangensis: 20 reactions and 34 genes.
The model file names no subsystems; reactions are grouped by the subsystem or pathway that their identifiers have in BiGG, VMH, KEGG or MetaCyc, so a group may be only a fragment of its pathway.

- Oxaloacetate + ITP <-> CO2 + Phosphoenolpyruvate + IDP in the cytosol. ITP:oxaloacetate carboxy-lyase (adding ITP; phosphoenolpyruvate-forming) (EC 4.1.1.32), encoded by 1074467_._3_._peg_._413.
- ATP + Pyruvate <-> ADP + Phosphoenolpyruvate + H+ in the cytosol. ATP:pyruvate 2-O-phosphotransferase (EC 2.7.1.40), encoded by 1074467_._3_._peg_._881.
- 2-Phospho-D-glycerate <-> H2O + Phosphoenolpyruvate in the cytosol. 2-phospho-D-glycerate hydro-lyase (phosphoenolpyruvate-forming) (EC 4.2.1.11), encoded by 1074467_._3_._peg_._2307.
- H2O + Salicin-6P -> beta-D-Glucose 6-phosphate + Saligenin in the cytosol. Salicin 6-phosphate glucohydrolase (EC 3.2.1.86), encoded by (1074467_._3_._peg_._1080 or 1074467_._3_._peg_._1417 or 1074467_._3_._peg_._1681 or 1074467_._3_._peg_._1720 or 1074467_._3_._peg_._1926 or 1074467_._3_._peg_._2199 or 1074467_._3_._peg_._2200 or 1074467_._3_._peg_._2201 or 1074467_._3_._peg_._409 or 1074467_._3_._peg_._526 or 1074467_._3_._peg_._527) or (1074467_._3_._peg_._1080 or 1074467_._3_._peg_._1417 or 1074467_._3_._peg_._1681 or 1074467_._3_._peg_._1720 or 1074467_._3_._peg_._1926 or 1074467_._3_._peg_._2199 or 1074467_._3_._peg_._2200 or 1074467_._3_._peg_._2201 or 1074467_._3_._peg_._409 or 1074467_._3_._peg_._526 or 1074467_._3_._peg_._527).
- beta-D-Glucose 6-phosphate <-> D-fructose-6-phosphate in the cytosol. beta-D-Glucose 6-phosphate ketol-isomerase (EC 5.3.1.9), encoded by 1074467_._3_._peg_._390.
- ATP + beta-D-Glucose <-> ADP + H+ + beta-D-Glucose 6-phosphate in the cytosol. ATP:beta-D-glucose 6-phosphotransferase (EC 2.7.1.1, 2.7.1.2), encoded by 1074467_._3_._peg_._678.
- D-glucose-6-phosphate <-> beta-D-Glucose 6-phosphate in the cytosol. alpha-D-Glucose 6-phosphate ketol-isomerase (EC 5.1.3.15, 5.3.1.9), encoded by 1074467_._3_._peg_._390.
- NAD + Phosphate + Glyceraldehyde3-phosphate <-> NADH + H+ + 1,3-Bisphospho-D-glycerate in the cytosol. D-Glyceraldehyde-3-phosphate:NAD+ oxidoreductase(phosphorylating) (EC 1.2.1.12, 1.2.1.59), encoded by 1074467_._3_._peg_._2304 or 1074467_._3_._peg_._2383.
- ATP + 3-Phosphoglycerate <-> ADP + 1,3-Bisphospho-D-glycerate in the cytosol. ATP:3-phospho-D-glycerate 1-phosphotransferase (EC 2.7.2.3), encoded by 1074467_._3_._peg_._2305.
- H+ + 1,3-Bisphospho-D-glycerate <-> DPG in the cytosol. 3-phospho-D-glycerate 1,2-phosphomutase (EC 5.4.2.1, 5.4.2.4), encoded by 1074467_._3_._peg_._2276.
- Oxaloacetate + GTP -> CO2 + GDP + Phosphoenolpyruvate in the cytosol. GTP:oxaloacetate carboxy-lyase (adding GTP;phosphoenolpyruvate-forming) (EC 4.1.1.32), encoded by 1074467_._3_._peg_._413.
- NAD + L-Lactate <-> NADH + Pyruvate + H+ in the cytosol. (S)-Lactate:NAD+ oxidoreductase (EC 1.1.1.27), encoded by (1074467_._3_._peg_._1545 or 1074467_._3_._peg_._1547 or 1074467_._3_._peg_._1855) or (1074467_._3_._peg_._1545 or 1074467_._3_._peg_._1547 or 1074467_._3_._peg_._1855).
- Pyruvate + TPP + H+ -> CO2 + 2-Hydroxyethyl-ThPP in the cytosol. pyruvate:thiamin diphosphate acetaldehydetransferase (decarboxylating) (EC 1.2.4.1, 2.2.1.6, 4.1.1.1), encoded by 1074467_._3_._peg_._2005 or (1074467_._3_._peg_._570 and 1074467_._3_._peg_._571).
- Lipoamide + 2-Hydroxyethyl-ThPP <-> TPP + S-Acetyldihydrolipoamide in the cytosol. 2-(alpha-Hydroxyethyl)thiamine diphosphate:lipoamide (EC 1.2.4.1), encoded by 1074467_._3_._peg_._570 and 1074467_._3_._peg_._571.
- Acetyl-CoA + Dihydrolipoamide <-> CoA + S-Acetyldihydrolipoamide in the cytosol. acetyl-CoA:enzyme N6-(dihydrolipoyl)lysine S-acetyltransferase (EC 2.3.1.12), encoded by 1074467_._3_._peg_._569.
- Glyceraldehyde3-phosphate <-> Glycerone-phosphate in the cytosol. D-glyceraldehyde-3-phosphate aldose-ketose-isomerase (EC 5.3.1.1), encoded by 1074467_._3_._peg_._2306.
- H2O + Arbutin-6P -> Quinol + beta-D-Glucose 6-phosphate in the cytosol. Arbutin 6-phosphate glucohydrolase (EC 3.2.1.86), encoded by (1074467_._3_._peg_._1080 or 1074467_._3_._peg_._1417 or 1074467_._3_._peg_._1681 or 1074467_._3_._peg_._1720 or 1074467_._3_._peg_._1926 or 1074467_._3_._peg_._2199 or 1074467_._3_._peg_._2200 or 1074467_._3_._peg_._2201 or 1074467_._3_._peg_._409 or 1074467_._3_._peg_._526 or 1074467_._3_._peg_._527) or (1074467_._3_._peg_._1080 or 1074467_._3_._peg_._1417 or 1074467_._3_._peg_._1681 or 1074467_._3_._peg_._1720 or 1074467_._3_._peg_._1926 or 1074467_._3_._peg_._2199 or 1074467_._3_._peg_._2200 or 1074467_._3_._peg_._2201 or 1074467_._3_._peg_._409 or 1074467_._3_._peg_._526 or 1074467_._3_._peg_._527).
- 2-Phospho-D-glycerate <-> 3-Phosphoglycerate in the cytosol. 2-Phospho-D-glycerate 2,3-phosphomutase (EC 5.4.2.1, 5.4.2.11, 5.4.2.12), encoded by 1074467_._3_._peg_._1937 or 1074467_._3_._peg_._61.
- NAD + Ethanol <-> NADH + H+ + Acetaldehyde in the cytosol. Ethanol:NAD+ oxidoreductase (EC 1.1.1.1, 1.1.1.71), encoded by (1074467_._3_._peg_._1111 or 1074467_._3_._peg_._1404 or 1074467_._3_._peg_._468) or (1074467_._3_._peg_._1111 or 1074467_._3_._peg_._1404 or 1074467_._3_._peg_._468).
- Glucose-1-phosphate <-> D-glucose-6-phosphate in the cytosol. alpha-D-Glucose 1-phosphate 1,6-phosphomutase (EC 5.4.2.2, 5.4.2.5), encoded by 1074467_._3_._peg_._2376.

Subsystem: Glycolysis / Gluconeogenesis